Path2Models BMID000000140696: genome-scale metabolic model of Buchnera aphidicola (Cinara tujafilina)
Generated automatically from KEGG and MetaCyc with the SuBliMinaL Toolbox for the Path2Models project (PMID 24180668). The file also holds 592 placeholder transport steps without genes, one for each metabolite, which are not listed.

The model has 456 reactions, 1128 metabolites and 387 genes. Metabolites by compartment: intracellular 549, extracellular 546, biomass 33.
The model assigns no subsystems; reactions are grouped by the KEGG pathway of their KEGG reaction, so a group may be only a fragment of its pathway. Arrows are two-way because the pipeline did not curate directions.

Subsystems (reactions, genes):
- Reactions with no subsystem: 98, 111
- Fatty acid biosynthesis: 41, 6
- Purine metabolism: 40, 32
- Pyrimidine metabolism: 24, 30
- Phenylalanine, tyrosine and tryptophan biosynthesis: 24, 27
- Aminoacyl-tRNA biosynthesis: 22, 46
- Glycolysis / Gluconeogenesis: 18, 24
- Pentose phosphate pathway: 16, 20
- Cysteine and methionine metabolism: 16, 13
- Glycine, serine and threonine metabolism: 15, 21
- Valine, leucine and isoleucine biosynthesis: 15, 15
- Pyruvate metabolism: 14, 16
- Lysine biosynthesis: 14, 18
- One carbon pool by folate: 14, 12
- Methane metabolism: 13, 20
- Carbon fixation in photosynthetic organisms: 11, 15
- Biotin metabolism: 11, 7
- Arginine and proline metabolism: 10, 13
- Pantothenate and CoA biosynthesis: 10, 14
- Histidine metabolism: 10, 16
- Citrate cycle (TCA cycle): 9, 7
- Riboflavin metabolism: 9, 7
- Carbon fixation pathways in prokaryotes: 8, 14
- Terpenoid backbone biosynthesis: 8, 6
- Peptidoglycan biosynthesis: 8, 8
- Valine, leucine and isoleucine degradation: 7, 8
- Glutathione metabolism: 7, 7
- Alanine, aspartate and glutamate metabolism: 7, 13
- Fructose and mannose metabolism: 6, 6
- Biosynthesis of unsaturated fatty acids: 6, 5
- Sulfur metabolism: 6, 8
- Amino sugar and nucleotide sugar metabolism: 5, 5
- Nicotinate and nicotinamide metabolism: 5, 3
- Inositol phosphate metabolism: 4, 3
- Phenylalanine metabolism: 4, 1
- Selenocompound metabolism: 4, 3
- Lipoic acid metabolism: 4, 2
- Porphyrin and chlorophyll metabolism: 4, 5
- Galactose metabolism: 4, 1
- Glyoxylate and dicarboxylate metabolism: 3, 3
- Butanoate metabolism: 3, 7
- Tyrosine metabolism: 3, 1
- Nitrogen metabolism: 3, 2
- Glucosinolate biosynthesis: 3, 3
- D-Glutamine and D-glutamate metabolism: 3, 3
- Lysine degradation: 2, 2
- Tropane, piperidine and pyridine alkaloid biosynthesis: 2, 1
- Isoquinoline alkaloid biosynthesis: 2, 1
- Taurine and hypotaurine metabolism: 2, 4
- Propanoate metabolism: 2, 2
- Vitamin B6 metabolism: 2, 2
- Folate biosynthesis: 2, 2
- Thiamine metabolism: 2, 2
- Pentose and glucuronate interconversions: 1, 2
- Cyanoamino acid metabolism: 1, 2
- C5-Branched dibasic acid metabolism: 1, 4
- Benzoxazinoid biosynthesis: 1, 1
- Ubiquinone and other terpenoid-quinone biosynthesis: 1, 1
- Novobiocin biosynthesis: 1, 1
- Streptomycin biosynthesis: 1, 1
- Fatty acid elongation: 1, 1
- Zeatin biosynthesis: 1, 1
- Biosynthesis of ansamycins: 1, 1
- Glycerophospholipid metabolism: 1, 1
- Starch and sucrose metabolism: 1, 1
- beta-Alanine metabolism: 1, 1

Biomass reaction BIOMASS_REACTION: glycine + L-tyrosine zwitterion + L-aspartate(1-) + L-lysinium(1+) + L-threonine zwitterion + L-isoleucine zwitterion + L-leucine zwitterion + L-valine zwitterion + L-argininium(1+) + L-asparagine zwitterion + glutamate(1-) + L-glutamine zwitterion + L-proline + L-histidine zwitterion + L-alanine zwitterion + L-serine + L-cysteine zwitterion + L-methionine zwitterion + L-phenylalanine + L-tryptophan zwitterion + AMP + GMP(3-) + CMP + UMP(2-) + dAMP + dGMP(2-) + dCMP(2-) + dTMP + glycogen + ATP => ADP + phosphate + biomass